Glyoxylate and dicarboxylate metabolism in Campylobacter jejuni subsp jejuni 1213
Subsystem of AGORA2 Campylobacter jejuni subsp jejuni 1213, a genome-scale metabolic model of Campylobacter jejuni subsp jejuni 1213, version 2.01. It holds 5 reactions and 5 genes.

- Formate + NAD+ → CO2 + NADH in the cytosol. Formate Dehydrogenase (EC 1.2.1.2), encoded by CJE52_RS07480.
- CO2 + glycolaldehyde → H+ + 3-hydroxypyruvate in the cytosol. Glycoaldehyde:CO2 ligase (EC 4.1.1.40), encoded by CJE52_RS00225.
- glycolate + O2 → glyoxylate + Hydrogen peroxide in the cytosol. Glycolate oxidase (EC 1.1.3.15), encoded by CJE52_RS07205.
- CoA + glyoxylate + NADP+ ⇌ NADPH + oxalyl-CoA in the cytosol. Glyoxylate:NADP+ oxidoreductase (CoA-oxalylating), encoded by WP_002876032.1 or WP_002803271.1.
- O2 + (S)-2-Hydroxy acid ⇌ 2-Oxocarboxylate + Hydrogen peroxide in the cytosol. (S)-2-Hydroxy-acid:oxygen 2-oxidoreductase, encoded by CJE52_RS07205.

Genes: CJE52_RS07480, CJE52_RS00225, WP_002876032.1, WP_002803271.1, CJE52_RS07205